One subsystem of meoh_v2_KBase_model (marichards/methanococcus), a genome-scale metabolic model of an organism or community that the file does not name: 5 reactions and 6 genes.
The model file names no subsystems; reactions are grouped by the subsystem or pathway that their identifiers have in BiGG, VMH, KEGG or MetaCyc, so a group may be only a fragment of its pathway.

1. Sedoheptulose-7-phosphate:D-glyceraldehyde-3-phosphate, EC 2.2.1.1
   Glyceraldehyde3-phosphate + Sedoheptulose7-phosphate <=> D-Xylulose5-phosphate + ribose-5-phosphate  (cytosol_0)
   Genes: kb|g.575.peg.1113 or kb|g.575.peg.1115

2. ATP:D-ribose-5-phosphate pyrophosphotransferase, EC 2.7.6.1
   ATP + ribose-5-phosphate <=> PRPP + AMP  (cytosol_0)
   Genes: kb|g.575.peg.410

3. D-Ribose-5-phosphate ketol-isomerase, EC 5.3.1.6
   ribose-5-phosphate <=> D-Ribulose5-phosphate  (cytosol_0)
   Genes: kb|g.575.peg.1189

4. D-Ribulose-5-phosphate 3-epimerase, EC 5.1.3.1
   D-Ribulose5-phosphate <=> D-Xylulose5-phosphate  (cytosol_0)
   Genes: kb|g.575.peg.1114

5. Sedoheptulose-7-phosphate:D-glyceraldehyde-3-phosphate, EC 2.2.1.2
   Glyceraldehyde3-phosphate + Sedoheptulose7-phosphate <=> D-fructose-6-phosphate + D-Erythrose4-phosphate  (cytosol_0)
   Genes: kb|g.575.peg.1308

Genes: kb|g.575.peg.1113, kb|g.575.peg.1115, kb|g.575.peg.1308, kb|g.575.peg.1114, kb|g.575.peg.410, kb|g.575.peg.1189

Subsystem: Pentose phosphate pathway